Chlorocyclohexane and chlorobenzene degradation in Francisella tularensis subsp. novicida
Subsystem of 264.27 (emmamglass/PATHGENN), a genome-scale metabolic model of Francisella tularensis subsp. novicida. It holds 9 reactions and 3 genes.
The model file names no subsystems; reactions are grouped by the subsystem or pathway that their identifiers have in BiGG, VMH, KEGG or MetaCyc, so a group may be only a fragment of its pathway.
The model names genes by KEGG entries, such as srub:C2R22_03425. These are probably homologs, not this organism's own genes.

reaction | equation | compartment | EC | gene rule | PMID
rxn38509_c: 4-carboxymethylenebut-2-en-4-olide lactonohydrolase | trans-4-Carboxymethylenebut-2-en-4-olide + H2O <=> Maleylacetate + H+ | cytosol | 3.1.1.45 | srub:C2R22_03425 or xba:C7S18_18470 | -
rxn38059_c: 4-Carboxymethylenebut-2-en-4-olide lactonohydrolase | 4-Carboxymethylenebut-2-en-4-olide + H2O <=> H+ + Maleylacetate | cytosol | 3.1.1.45 | srub:C2R22_03425 or xba:C7S18_18470 | -
rxn04650_c: 4-carboxymethylenebut-2-en-4-olide lactonohydrolase | 2,5-Dichloro-carboxymethylenebut-2-en-4-olide + H2O => 2,5-Dichloro-4-oxohex-2-enedioate + H+ | cytosol | 3.1.1.45 | srub:C2R22_03425 or xba:C7S18_18470 | -
rxn15998_c: 2,3,5-trichlorodienelactone lactonohydrolase | 2,3,5-Trichlorodienelactone + H2O => 2,3,5-Trichloromaleylacetate + H+ | cytosol | 3.1.1.45 | srub:C2R22_03425 or xba:C7S18_18470 | -
rxn03800_c: Protoanemonin lactonohydrolase | Protoanemonin + H2O <=> cis-Acetylacrylate + H+ | cytosol | 3.1.1.45 | srub:C2R22_03425 or xba:C7S18_18470 | -
rxn20040_c: 1,3,4,6-Tetrachloro-1,4-cyclohexadiene chlorohydrolase | 1,3,4,6-Tetrachloro-1,4-cyclohexadiene + H2O <=> H+ + Cl- + 2,4,5-Trichloro-2,5-cyclohexadiene-1-ol | cytosol | 3.8.1.5 | dia:Dtpsy_1592 | -
rxn20041_c: LINB2-RXN | 2,4,5-Trichloro-2,5-cyclohexadiene-1-ol + H2O <=> 2,5-Dichloro-2,5-cyclohexadiene-1,4-diol + H+ + Cl- | cytosol | 3.8.1.5 | dia:Dtpsy_1592 | -
rxn07484_c: beta-hexachlorocyclohexane halidohydrolase | beta-BHC + H2O <=> beta-2,3,4,5,6-Pentachlorocyclohexanol + H+ + Cl- | cytosol | 3.8.1.5 | dia:Dtpsy_1592 | -
rxn07485_c: beta-2,3,4,5,6-Pentachlorocyclohexanol halidohydrolase | H2O + beta-2,3,4,5,6-Pentachlorocyclohexanol <=> beta-2,3,5,6-Tetrachloro-1,4-cyclohexanediol + H+ + Cl- | cytosol | 3.8.1.5 | dia:Dtpsy_1592 | -